Lysine biosynthesis in Arabidopsis thaliana
Subsystem of Database (ssbio/AraRoot), a genome-scale metabolic model of Arabidopsis thaliana. It holds 3 reactions and 2 genes.
The model file names no subsystems; reactions are grouped by the subsystem or pathway that their identifiers have in BiGG, VMH, KEGG or MetaCyc, so a group may be only a fragment of its pathway.

1. 2,3,4,5-Tetrahydrodipicolinate:NAD+ oxidoreductase (R04198[R,c,GS1])
   NADH + H+ + L-2,3-Dihydrodipicolinate → 2,3,4,5-Tetrahydrodipicolinate + NAD+  (cytosol)
   Genes: CRR1 [AT5G52100]

2. LL-2,6-diaminoheptanedioate:2-oxoglutarate aminotransferase (R07613[R,c,GS1])
   H2O + L-Glutamate + 3 H+ + 2,3,4,5-Tetrahydrodipicolinate ⇌ LL-2,6-Diaminoheptanedioate + 2-Oxoglutarate  (cytosol)
   Genes: AGD2 [AT4G33680]

3. 2,3,4,5-Tetrahydrodipicolinate:NADP+ oxidoreductase (R04199[R,c,GS1])
   NADPH + H+ + L-2,3-Dihydrodipicolinate → NADP+ + 2,3,4,5-Tetrahydrodipicolinate  (cytosol)
   Genes: CRR1 [AT5G52100]